Fructose and mannose metabolism in an organism or community that the file does not name
Subsystem of SRR9275062.asm1 (Gibbons-Lab/2021_microbiome_course_data), a genome-scale metabolic model of an organism or community that the file does not name. It holds 7 reactions and 8 genes.
The model file names no subsystems; reactions are grouped by the subsystem or pathway that their identifiers have in BiGG, VMH, KEGG or MetaCyc, so a group may be only a fragment of its pathway.

1. A6PAG
   ATP + D-Galactose -> ADP + D-Galactose 6-phosphate + H+  (cytosol)

2. CD6P
   CTP + D-Fructose 6-phosphate -> CDP + D-Fructose 1,6-bisphosphate + H+  (cytosol)
   Genes: k141_126_85

3. D Fructose 1 phosphate D glyceraldehyde 3 phosphate lyase (FBA2), EC 4.1.2.13
   D-Fructose 1-phosphate <-> Dihydroxyacetone phosphate + D-Glyceraldehyde  (cytosol)
   Genes: k141_63_55
   Rhea 30851, 30852; KEGG R02568; MetaNetX MNXR99460

4. ID6P
   D-Fructose 6-phosphate + ITP -> D-Fructose 1,6-bisphosphate + H+ + IDP  (cytosol)
   Genes: k141_126_85

5. Mannose 1 phosphate guanylyltransferase (MAN1PT), EC 2.7.7.13
   GTP + H+ + D-Mannose 1-phosphate -> GDP-D-mannose + Diphosphate  (cytosol)
   Genes: k141_15_83 or k141_3_35 or k141_70_112
   Rhea 15229, 15230; KEGG R00885; MetaNetX MNXR101375

6. D sorbitol dehydrogenase  D fructose producing (SBTD_D2), EC 1.1.1.14, 1.1.1.15
   NAD+ + D-Sorbitol -> D-Fructose + H+ + NADH  (cytosol)
   Genes: k141_13_67 or k141_71_12 or k141_92_62
   Rhea 33031, 33032; KEGG R00875; MetaNetX MNXR104283

7. UTP:D-fructose-6-phosphate 1-phosphotransferase EC:2.7.1.11 (r0191)
   D-Fructose 6-phosphate + UTP -> D-Fructose 1,6-bisphosphate + H+ + UDP  (cytosol)
   Genes: k141_126_85
   MetaNetX MNXR105312

Genes: k141_126_85, k141_63_55, k141_15_83, k141_3_35, k141_70_112, k141_13_67, k141_71_12, k141_92_62